1912894.3 (emmamglass/ProbioticsAndWomensHealth): Sphingolipid metabolism
Organism: Bacteroides ovatus
7 reactions and 73 genes.
The model file names no subsystems; reactions are grouped by the subsystem or pathway that their identifiers have in BiGG, VMH, KEGG or MetaCyc, so a group may be only a fragment of its pathway.
Gene identifiers with a prefix, such as pbas:SMSP2_00788, appear to be sequence matches in KEGG and can belong to other species.

1. R06099, EC 3.2.1.23
   LacCer + H2O <-> alpha-D-Galactose + Glucocerebroside  (cytosol)
   Genes: pbas:SMSP2_00788 or boa:Bovatus_02544 or boa:Bovatus_00679 or sphe:GFH32_12385 or mro:MROS_0565 or afd:Alfi_1849 or bxy:BXY_19760 or coc:Coch_1011 or bxy:BXY_48310 or ttf:THTE_2820 or est:DN752_14270 or paeh:H70357_13430 or boa:Bovatus_02309 or bxy:BXY_03840 or bun:Bun01g_38330 or boa:Bovatus_04513 or dys:G7050_11075 or fmg:HYN48_03960 or boa:Bovatus_03800 or mbas:ALGA_0699 or vbh:CMV30_05015 or boa:Bovatus_00172 or ttj:TTHB032 or pbk:Back11_57910 or pmw:B2K_29645 or psn:Pedsa_3402 or tsc:TSC_c19250 or boa:Bovatus_00864 or alus:STSP2_02529 or gma:AciX8_2235 or alus:STSP2_02709 or boa:Bovatus_04876 or boa:Bovatus_03459 or vbh:CMV30_06060 or fek:C1H87_18055 or boa:Bovatus_01699 or lrs:PX52LOC_03356 or boa:Bovatus_03065 or bth:BT_3293

2. D-galactosyl-N-acylsphingosine galactohydrolase, EC 3.2.1.46
   H2O + Cerebroside <-> Ceramide + alpha-D-Galactose  (cytosol)
   Genes: wfu:AXE80_06115

3. D-Glucosyl-N-acylsphingosine glucohydrolase, EC 3.2.1.45
   H2O + Glucocerebroside <-> Ceramide + ALPHA-D-GLUCOSE  (cytosol)
   Genes: boa:Bovatus_00021 or mbas:ALGA_4300 or boa:Bovatus_03422 or now:GBF35_12415 or acl:ACL_0726

4. N-Acylsphingosine amidohydrolase, EC 3.5.1.23
   H2O + Ceramide <-> Sphingoid + Fatty acid  (cytosol)
   Genes: kos:KORDIASMS9_00979

5. Sulfatide sulfohydrolase, EC 3.1.6.1, 3.1.6.8
   Sulfatide + H2O <-> Cerebroside + Sulfate + H+  (cytosol)
   Genes: boa:Bovatus_03641 or plw:D5F53_27840 or bcae:A4V03_18940 or nko:Niako_0189 or pvo:PVOR_03948 or pjd:Pjdr2_3275 or ahz:APS56_09825 or pbs:Plabr_4312 or psl:Psta_3724 or lrs:PX52LOC_00562 or vbs:EGM51_04760 or pgs:CPT03_07300 or spib:G8759_32940

6. Acylneuraminyl hydrolase, EC 3.2.1.18
   5-acetamido-3,5-dideoxy-D-glycero-beta-D-galacto-non-2-ulopyranosonate + Cerebroside <-> GM4 + H2O  (cytosol)
   Genes: tpyo:X956_00875 or grw:FTO74_06220 or boa:Bovatus_00310 or erm:EYR00_12930 or boa:Bovatus_01539 or boa:Bovatus_01543 or cmr:Cycma_5012

7. Digalactosylceramide galactohydrolase, EC 3.2.1.22
   Digalactosylceramide + H2O <-> beta D-Galactose + Cerebroside  (cytosol)
   Genes: boa:Bovatus_03161 or bxy:BXY_19750 or boa:Bovatus_03546 or boa:Bovatus_02926 or emg:BBD33_14140 or bvs:BARVI_10620 or boa:Bovatus_02938